Purine metabolism - Escherichia coli O104:H4 2011C-3493 (EAEC)
KEGG pathway esl00230
Organism: Escherichia coli O104:H4 2011C-3493 (EAEC) (Prokaryotes > Bacteria > Enterobacteria > Escherichia)
The steps and any description are KEGG's general ones. This genome's genes are matched to them by orthology.
Class: Metabolism > Nucleotide metabolism

## De novo purine biosynthesis, PRPP + glutamine => IMP (module M00048, complete in this genome)
Step 1: 5-Phospho-alpha-D-ribose 1-diphosphate + L-Glutamine => 5-Phosphoribosylamine. 5-Phosphoribosylamine + Diphosphate + L-Glutamate <=> L-Glutamine + 5-Phospho-alpha-D-ribose 1-diphosphate + H2O (R01072, EC 2.4.2.14). Catalysed by amidophosphoribosyltransferase: O3K_07935.
Step 2: 5-Phosphoribosylamine => 5'-Phosphoribosylglycinamide. ATP + 5-Phosphoribosylamine + Glycine <=> ADP + Orthophosphate + 5'-Phosphoribosylglycinamide (R04144, EC 6.3.4.13). Catalysed by phosphoribosylamine---glycine ligase: O3K_23830.
Step 3: 5'-Phosphoribosylglycinamide => 5'-Phosphoribosyl-N-formylglycinamide. 10-Formyltetrahydrofolate + 5'-Phosphoribosylglycinamide <=> Tetrahydrofolate + 5'-Phosphoribosyl-N-formylglycinamide (R04325, EC 2.1.2.2). Catalysed by phosphoribosylglycinamide formyltransferase 1: purN (O3K_06920). Alternatively: Formate + ATP + 5'-Phosphoribosylglycinamide <=> ADP + Orthophosphate + 5'-Phosphoribosyl-N-formylglycinamide (R06974, EC 6.3.1.21). Catalysed by phosphoribosylglycinamide formyltransferase 2: purT (O3K_10690).
Step 4: 5'-Phosphoribosyl-N-formylglycinamide => 2-(Formamido)-N1-(5'-phosphoribosyl)acetamidine. ATP + 5'-Phosphoribosyl-N-formylglycinamide + L-Glutamine + H2O <=> ADP + Orthophosphate + 2-(Formamido)-N1-(5'-phosphoribosyl)acetamidine + L-Glutamate (R04463, EC 6.3.5.3). Catalysed by phosphoribosylformylglycinamidine synthase: O3K_06630.
Step 5: 2-(Formamido)-N1-(5'-phosphoribosyl)acetamidine => Aminoimidazole ribotide. ATP + 2-(Formamido)-N1-(5'-phosphoribosyl)acetamidine <=> ADP + Orthophosphate + Aminoimidazole ribotide (R04208, EC 6.3.3.1). Catalysed by phosphoribosylformylglycinamidine cyclo-ligase: O3K_06925.
Step 6: Aminoimidazole ribotide => 5-Carboxyamino-1-(5-phospho-D-ribosyl)imidazole. ATP + Aminoimidazole ribotide + HCO3- <=> ADP + Orthophosphate + 5-Carboxyamino-1-(5-phospho-D-ribosyl)imidazole (R07404, EC 6.3.4.18). Catalysed by 5-(carboxyamino)imidazole ribonucleotide synthase: O3K_18890.
Step 7: 5-Carboxyamino-1-(5-phospho-D-ribosyl)imidazole <=> 1-(5-Phospho-D-ribosyl)-5-amino-4-imidazolecarboxylate (R07405, EC 5.4.99.18). Catalysed by 5-(carboxyamino)imidazole ribonucleotide mutase: O3K_18885.
Step 8: 1-(5-Phospho-D-ribosyl)-5-amino-4-imidazolecarboxylate <=> 1-(5'-Phosphoribosyl)-5-amino-4-(N-succinocarboxamide)-imidazole. ATP + 1-(5-Phospho-D-ribosyl)-5-amino-4-imidazolecarboxylate + L-Aspartate <=> ADP + Orthophosphate + 1-(5'-Phosphoribosyl)-5-amino-4-(N-succinocarboxamide)-imidazole (R04591, EC 6.3.2.6). Catalysed by phosphoribosylaminoimidazole-succinocarboxamide synthase: O3K_07055.
Step 9: 1-(5'-Phosphoribosyl)-5-amino-4-(N-succinocarboxamide)-imidazole <=> 1-(5'-Phosphoribosyl)-5-amino-4-imidazolecarboxamide. 1-(5'-Phosphoribosyl)-5-amino-4-(N-succinocarboxamide)-imidazole <=> Fumarate + 1-(5'-Phosphoribosyl)-5-amino-4-imidazolecarboxamide (R04559, EC 4.3.2.2). Catalysed by adenylosuccinate lyase: O3K_14905.
Step 10: 1-(5'-Phosphoribosyl)-5-amino-4-imidazolecarboxamide => 1-(5'-Phosphoribosyl)-5-formamido-4-imidazolecarboxamide. 10-Formyltetrahydrofolate + 1-(5'-Phosphoribosyl)-5-amino-4-imidazolecarboxamide <=> Tetrahydrofolate + 1-(5'-Phosphoribosyl)-5-formamido-4-imidazolecarboxamide (R04560, EC 2.1.2.3). Catalysed by phosphoribosylaminoimidazolecarboxamide formyltransferase / IMP cyclohydrolase: purH (O3K_23825).
Step 11: 1-(5'-Phosphoribosyl)-5-formamido-4-imidazolecarboxamide <=> IMP. IMP + H2O <=> 1-(5'-Phosphoribosyl)-5-formamido-4-imidazolecarboxamide (R01127, EC 3.5.4.10). Catalysed by phosphoribosylaminoimidazolecarboxamide formyltransferase / IMP cyclohydrolase: purH.

## Adenine ribonucleotide degradation, AMP => Urate (module M00958, complete in this genome)
Step 1: AMP => IMP. Reaction R00181. No gene is listed for this step.
Step 2: IMP => Inosine. IMP + H2O <=> Inosine + Orthophosphate (R01126, EC 3.1.3.5, 3.1.3.-). Catalysed by 5'-nucleotidase: O3K_18265; 5'/3'-nucleotidase: surE (O3K_05810); 5'-nucleotidase / UDP-sugar diphosphatase: ushA (O3K_19090); GMP/IMP 5'-nucleotidase: O3K_02075.
Step 3: From the substrate of step 1: AMP => Adenosine. AMP + H2O <=> Adenosine + Orthophosphate (R00183, EC 3.1.3.5). Catalysed by 5'-nucleotidase: O3K_18265; 5'/3'-nucleotidase: surE; 5'-nucleotidase / UDP-sugar diphosphatase: ushA.
Step 4: Adenosine => Inosine. Adenosine + H2O <=> Inosine + Ammonia (R01560, EC 3.5.4.4). Catalysed by adenosine deaminase: O3K_12120; purine-nucleoside/S-methyl-5'-thioadenosine phosphorylase / adenosine deaminase: O3K_06455.
Step 5: Inosine <=> Hypoxanthine. Inosine + Orthophosphate <=> Hypoxanthine + alpha-D-Ribose 1-phosphate (R01863, EC 2.4.2.1). Catalysed by purine-nucleoside phosphorylase: O3K_07370; purine-nucleoside phosphorylase: deoD (O3K_21625); purine-nucleoside/S-methyl-5'-thioadenosine phosphorylase / adenosine deaminase: O3K_06455; purine/pyrimidine-nucleoside phosphorylase: O3K_19555.
Step 6: Hypoxanthine => Xanthine. Hypoxanthine + NAD+ + H2O <=> Xanthine + NADH + H+ (R01768, EC 1.17.1.4). Catalysed by xanthine dehydrogenase molybdenum-binding subunit: O3K_05135; xanthine dehydrogenase YagR molybdenum-binding subunit: O3K_20070; xanthine dehydrogenase YagS FAD-binding subunit: O3K_20065; xanthine dehydrogenase FAD-binding subunit: O3K_05130; xanthine dehydrogenase iron-sulfur-binding subunit: O3K_05125; xanthine dehydrogenase YagT iron-sulfur-binding subunit: O3K_20060.
Step 7: Xanthine => Urate. Xanthine + NAD+ + H2O <=> Urate + NADH + H+ (R02103, EC 1.17.1.4). Catalysed by xanthine dehydrogenase molybdenum-binding subunit: O3K_05135; xanthine dehydrogenase YagR molybdenum-binding subunit: O3K_20070; xanthine dehydrogenase YagS FAD-binding subunit: O3K_20065; xanthine dehydrogenase FAD-binding subunit: O3K_05130; xanthine dehydrogenase iron-sulfur-binding subunit: O3K_05125; xanthine dehydrogenase YagT iron-sulfur-binding subunit: O3K_20060.

## Guanine ribonucleotide biosynthesis, IMP => GDP,GTP (module M00050, complete in this genome)
Step 1: IMP => Xanthosine 5'-phosphate. IMP + NAD+ + H2O <=> Xanthosine 5'-phosphate + NADH + H+ (R01130, EC 1.1.1.205). Catalysed by IMP dehydrogenase: O3K_06875.
Step 2: Xanthosine 5'-phosphate => GMP. ATP + Xanthosine 5'-phosphate + Ammonia <=> AMP + Diphosphate + GMP (R01230, EC 6.3.5.2). Catalysed by GMP synthase (glutamine-hydrolysing): guaA (O3K_06880). Alternatively: ATP + Xanthosine 5'-phosphate + L-Glutamine + H2O <=> AMP + Diphosphate + GMP + L-Glutamate (R01231, EC 6.3.5.2). Catalysed by GMP synthase (glutamine-hydrolysing): guaA.
Step 3: GMP <=> GDP. ATP + GMP <=> ADP + GDP (R00332, EC 2.7.4.8). Catalysed by guanylate kinase: gmk (O3K_00600).
Step 4: GDP <=> GTP. ATP + GDP <=> ADP + GTP (R00330, EC 2.7.4.6). Catalysed by nucleoside-diphosphate kinase: ndk (O3K_06825).

## Adenine ribonucleotide biosynthesis, IMP => ADP,ATP (module M00049, complete in this genome)
Step 1: IMP => N6-(1,2-Dicarboxyethyl)-AMP. GTP + IMP + L-Aspartate <=> GDP + Orthophosphate + N6-(1,2-Dicarboxyethyl)-AMP (R01135, EC 6.3.4.4). Catalysed by adenylosuccinate synthase: O3K_22760.
Step 2: N6-(1,2-Dicarboxyethyl)-AMP => AMP. N6-(1,2-Dicarboxyethyl)-AMP <=> Fumarate + AMP (R01083, EC 4.3.2.2). Catalysed by adenylosuccinate lyase: O3K_14905.
Step 3: AMP <=> ADP. ATP + AMP <=> 2 ADP (R00127, EC 2.7.4.3). Catalysed by adenylate kinase: adk (O3K_19120).
Step 4: ADP <=> ATP. ATP + NDP <=> ADP + Nucleoside triphosphate (R00331, EC 2.7.4.6). Catalysed by nucleoside-diphosphate kinase: ndk.

## Deoxyribonucleotide biosynthesis, ADP/GDP/CDP/UDP => dATP/dGTP/dCTP/dUTP (module M00053, complete in this genome)
Step 1: ADP => dADP. dADP + Thioredoxin disulfide + H2O <=> Thioredoxin + ADP (R02017, EC 1.17.4.1). Catalysed by ribonucleoside-diphosphate reductase alpha chain: O3K_06175, O3K_08310; ribonucleoside-diphosphate reductase beta chain: nrdB (O3K_08305), nrdF (O3K_06170).
Step 2: dADP <=> dATP. ATP + dADP <=> ADP + dATP (R01137, EC 2.7.4.6). Catalysed by nucleoside-diphosphate kinase: ndk.
Step 3: New starting compound: GDP => dGDP. dGDP + Thioredoxin disulfide + H2O <=> GDP + Thioredoxin (R02019, EC 1.17.4.1). Catalysed by ribonucleoside-diphosphate reductase alpha chain: O3K_06175, O3K_08310; ribonucleoside-diphosphate reductase beta chain: nrdB, nrdF.
Step 4: dGDP <=> dGTP. ATP + dGDP <=> ADP + dGTP (R01857, EC 2.7.4.6). Catalysed by nucleoside-diphosphate kinase: ndk.
Step 5: New starting compound: CDP => dCDP. dCDP + Thioredoxin disulfide + H2O <=> Thioredoxin + CDP (R02024, EC 1.17.4.1). Catalysed by ribonucleoside-diphosphate reductase alpha chain: O3K_06175, O3K_08310; ribonucleoside-diphosphate reductase beta chain: nrdB, nrdF.
Step 6: dCDP => dCTP. ATP + dCDP <=> ADP + dCTP (R02326, EC 2.7.4.6). Catalysed by nucleoside-diphosphate kinase: ndk.
Step 7: New starting compound: UDP => dUDP. dUDP + Thioredoxin disulfide + H2O <=> Thioredoxin + UDP (R02018, EC 1.17.4.1). Catalysed by ribonucleoside-diphosphate reductase alpha chain: O3K_06175, O3K_08310; ribonucleoside-diphosphate reductase beta chain: nrdB, nrdF.
Step 8: dUDP => dUTP. ATP + dUDP <=> ADP + dUTP (R02331, EC 2.7.4.6). Catalysed by nucleoside-diphosphate kinase: ndk.

## Guanine ribonucleotide degradation, GMP => Urate (module M00959, complete in this genome)
Step 1: GMP => Guanosine. GMP + H2O <=> Guanosine + Orthophosphate (R01227, EC 3.1.3.5, 3.1.3.-). Catalysed by 5'-nucleotidase: O3K_18265; 5'/3'-nucleotidase: surE; 5'-nucleotidase / UDP-sugar diphosphatase: ushA; GMP/IMP 5'-nucleotidase: O3K_02075.
Step 2: Guanosine <=> Guanine. Guanosine + Orthophosphate <=> Guanine + alpha-D-Ribose 1-phosphate (R02147, EC 2.4.2.1). Catalysed by purine-nucleoside phosphorylase: O3K_07370; purine-nucleoside phosphorylase: deoD; purine-nucleoside/S-methyl-5'-thioadenosine phosphorylase / adenosine deaminase: O3K_06455; purine/pyrimidine-nucleoside phosphorylase: O3K_19555.
Step 3: Guanine => Xanthine. Guanine + H2O <=> Xanthine + Ammonia (R01676, EC 3.5.4.3). Catalysed by guanine deaminase: O3K_05050.
Step 4: Xanthine => Urate. Reaction R02103 (O3K_05135, O3K_20070, O3K_20065, O3K_05130, O3K_05125, O3K_20060), as in step 7 of module M00958.

## Further reactions
* 5-Hydroxyisourate => 5-Hydroxy-2-oxo-4-ureido-2,5-dihydro-1H-imidazole-5-carboxylate. 5-Hydroxyisourate + H2O <=> 5-Hydroxy-2-oxo-4-ureido-2,5-dihydro-1H-imidazole-5-carboxylate (R06601, EC 3.5.2.17). Catalysed by 5-hydroxyisourate hydrolase: O3K_09760.
* (S)-Allantoin <=> Allantoate. (S)-Allantoin + H2O <=> Allantoate (R02425, EC 3.5.2.5). Catalysed by allantoinase: O3K_18940.
* D-Ribose 5-phosphate => 5-Phospho-alpha-D-ribose 1-diphosphate. ATP + D-Ribose 5-phosphate <=> AMP + 5-Phospho-alpha-D-ribose 1-diphosphate (R01049, EC 2.7.6.1). Catalysed by ribose-phosphate pyrophosphokinase: O3K_14620.
* 1-(5'-Phosphoribosyl)-5-amino-4-imidazolecarboxamide <=> 5-Amino-4-imidazolecarboxyamide. 1-(5'-Phosphoribosyl)-5-amino-4-imidazolecarboxamide + Diphosphate <=> 5-Amino-4-imidazolecarboxyamide + 5-Phospho-alpha-D-ribose 1-diphosphate (R04378, EC 2.4.2.7). Catalysed by adenine phosphoribosyltransferase: O3K_19145.
* AMP => Adenine. AMP + H2O <=> Adenine + D-Ribose 5-phosphate (R00182, EC 3.2.2.4). Catalysed by AMP nucleosidase: O3K_09645; pyrimidine/purine-5'-nucleotide nucleosidase: O3K_05520.
* Adenine => Hypoxanthine. Adenine + H2O <=> Hypoxanthine + Ammonia (R01244, EC 3.5.4.2). Catalysed by adenine deaminase: O3K_00200.
* Hypoxanthine => IMP. IMP + Diphosphate <=> Hypoxanthine + 5-Phospho-alpha-D-ribose 1-diphosphate (R01132, EC 2.4.2.8). Catalysed by hypoxanthine phosphoribosyltransferase: O3K_20940.
* Adenine <=> Deoxyadenosine. Deoxyadenosine + Orthophosphate <=> Adenine + 2-Deoxy-D-ribose 1-phosphate (R02557, EC 2.4.2.1). Catalysed by purine-nucleoside phosphorylase: O3K_07370; purine-nucleoside phosphorylase: deoD.
* dAMP <=> dADP. ATP + dAMP <=> ADP + dADP (R01547, EC 2.7.4.3). Catalysed by adenylate kinase: adk.
* dAMP <=> Deoxyadenosine. dAMP + H2O <=> Deoxyadenosine + Orthophosphate (R02088, EC 3.1.3.5, 3.1.3.89). Catalysed by 5'-nucleotidase: O3K_18265; 5'/3'-nucleotidase: surE; 5'-nucleotidase: O3K_10320; 5'-deoxynucleotidase: O3K_08045; 5'-nucleotidase / UDP-sugar diphosphatase: ushA.
* Deoxyadenosine => Deoxyinosine. Deoxyadenosine + H2O <=> Deoxyinosine + Ammonia (R02556, EC 3.5.4.4). Catalysed by adenosine deaminase: O3K_12120.
* Deoxyinosine <=> Hypoxanthine. Deoxyinosine + Orthophosphate <=> Hypoxanthine + 2-Deoxy-D-ribose 1-phosphate (R02748, EC 2.4.2.1). Catalysed by purine-nucleoside phosphorylase: O3K_07370; purine-nucleoside phosphorylase: deoD.
* AMP <=> Adenine. AMP + Diphosphate <=> Adenine + 5-Phospho-alpha-D-ribose 1-diphosphate (R00190, EC 2.4.2.7). Catalysed by adenine phosphoribosyltransferase: O3K_19145.
* Inosine <=> IMP. ATP + Inosine <=> ADP + IMP (R01131, EC 2.7.1.73). Catalysed by inosine kinase: O3K_19105.
* Adenosine <=> Adenine. Adenosine + Orthophosphate <=> Adenine + alpha-D-Ribose 1-phosphate (R01561, EC 2.4.2.1). Catalysed by purine-nucleoside phosphorylase: O3K_07370; purine-nucleoside phosphorylase: deoD; purine-nucleoside/S-methyl-5'-thioadenosine phosphorylase / adenosine deaminase: O3K_06455; purine/pyrimidine-nucleoside phosphorylase: O3K_19555.
* Xanthine => Xanthosine 5'-phosphate. Xanthosine 5'-phosphate + Diphosphate <=> Xanthine + 5-Phospho-alpha-D-ribose 1-diphosphate (R02142, EC 2.4.2.22, 2.4.2.8). Catalysed by hypoxanthine phosphoribosyltransferase: O3K_20940; xanthine phosphoribosyltransferase: O3K_20275.
* Xanthosine 5'-phosphate => Xanthosine. Xanthosine 5'-phosphate + H2O <=> Xanthosine + Orthophosphate (R02719, EC 3.1.3.5). Catalysed by 5'-nucleotidase: O3K_18265; 5'/3'-nucleotidase: surE; 5'-nucleotidase / UDP-sugar diphosphatase: ushA.
* Xanthosine <=> Xanthine. Xanthosine + Orthophosphate <=> Xanthine + alpha-D-Ribose 1-phosphate (R02297, EC 2.4.2.1). Catalysed by purine-nucleoside phosphorylase: O3K_07370; purine-nucleoside phosphorylase: deoD; purine/pyrimidine-nucleoside phosphorylase: O3K_19555.
* Allantoate => (S)-Ureidoglycine. Allantoate + H2O <=> (S)-Ureidoglycine + Ammonia + CO2 (R02423, EC 3.5.3.9). Catalysed by allantoate deiminase: O3K_18920.
* (S)-Ureidoglycine => (S)-Ureidoglycolate. (S)-Ureidoglycine + H2O <=> (S)-Ureidoglycolate + Ammonia (R05554, EC 3.5.3.26). Catalysed by (S)-ureidoglycine aminohydrolase: O3K_18925.
* (S)-Ureidoglycolate <=> Urea + Glyoxylate. (S)-Ureidoglycolate <=> Glyoxylate + Urea (R00776, EC 4.3.2.3). Catalysed by ureidoglycolate lyase: O3K_18970.
* (S)-Ureidoglycolate => Oxalureate. (S)-Ureidoglycolate + NAD+ <=> Oxalureate + NADH + H+ (R02935, EC 1.1.1.350). Catalysed by ureidoglycolate dehydrogenase (NAD+): O3K_18915.
* Carbamoyl phosphate => HCO3- + Ammonia. ATP + Ammonia + HCO3- <=> ADP + Carbamoyl phosphate + H2O (R00150, EC 2.7.2.2). Catalysed by carbamate kinase: O3K_05095, O3K_19885, O3K_18895.
* (S)-Ureidoglycolate => Oxalureate. (S)-Ureidoglycolate + NADP+ <=> Oxalureate + NADPH + H+ (R02936, EC 1.1.1.154). Catalysed by ureidoglycolate dehydrogenase (NAD+): O3K_18915.
* P1,P4-Bis(5'-adenosyl)tetraphosphate => ADP. P1,P4-Bis(5'-adenosyl)tetraphosphate + H2O <=> 2 ADP (R00125, EC 3.6.1.41). Catalysed by bis(5'-nucleosyl)-tetraphosphatase (symmetrical): apaH (O3K_21300).
* ATP => AMP. ATP + H2O <=> AMP + Diphosphate (R00087, EC 3.6.1.9). Catalysed by nucleoside triphosphate diphosphatase: mazG (O3K_05605).
* ATP => 3',5'-Cyclic AMP. ATP <=> 3',5'-Cyclic AMP + Diphosphate (R00089, EC 4.6.1.1). Catalysed by adenylate cyclase, class 1: cyaA (O3K_24850).
* 3',5'-Cyclic AMP => AMP. 3',5'-Cyclic AMP + H2O <=> AMP (R00191, EC 3.1.4.53). Catalysed by 3',5'-cyclic-AMP phosphodiesterase: O3K_03785.
* ATP => dATP. ATP + Formate <=> dATP + CO2 + H2O (R11634, EC 1.1.98.6). Catalysed by ribonucleoside-triphosphate reductase (formate): O3K_22450.
* GMP => IMP. IMP + Ammonia + NADP+ <=> GMP + NADPH + H+ (R01134, EC 1.7.1.7). Catalysed by GMP reductase: O3K_21040.
* GMP <=> Guanosine. ATP + Guanosine <=> ADP + GMP (R01228, EC 2.7.1.73). Catalysed by inosine kinase: O3K_19105.
* Guanine => GMP. GMP + Diphosphate <=> Guanine + 5-Phospho-alpha-D-ribose 1-diphosphate (R01229, EC 2.4.2.22, 2.4.2.8). Catalysed by hypoxanthine phosphoribosyltransferase: O3K_20940; xanthine phosphoribosyltransferase: O3K_20275.
* dGTP => dGMP. dGTP + H2O <=> dGMP + Diphosphate (R01855, EC 3.6.1.-). Catalysed by XTP/dITP diphosphohydrolase: O3K_04680.
* dGMP <=> Deoxyguanosine. dGMP + H2O <=> Deoxyguanosine + Orthophosphate (R01968, EC 3.1.3.5, 3.1.3.89). Catalysed by 5'-nucleotidase: O3K_18265; 5'/3'-nucleotidase: surE; 5'-nucleotidase: O3K_10320; 5'-deoxynucleotidase: O3K_08045; 5'-nucleotidase / UDP-sugar diphosphatase: ushA.
* dGMP <=> dGDP. ATP + dGMP <=> ADP + dGDP (R02090, EC 2.7.4.8). Catalysed by guanylate kinase: gmk.
* N6-Succino-2-amino-2'-deoxyadenylate => dZMP. N6-Succino-2-amino-2'-deoxyadenylate <=> dZMP + Fumarate (R12851, EC 4.3.2.2). Catalysed by adenylosuccinate lyase: O3K_14905.
* dZMP => dZDP. dZMP + ATP <=> dZDP + ADP (R12852, EC 2.7.4.8). Catalysed by guanylate kinase: gmk.
* dZDP => dZTP. dZDP + ATP <=> dZTP + ADP (R12853, EC 2.7.4.6). Catalysed by nucleoside-diphosphate kinase: ndk.
* Deoxyguanosine <=> Guanine. Deoxyguanosine + Orthophosphate <=> Guanine + 2-Deoxy-D-ribose 1-phosphate (R01969, EC 2.4.2.1). Catalysed by purine-nucleoside phosphorylase: O3K_07370; purine-nucleoside phosphorylase: deoD.
* dGTP => Deoxyguanosine. dGTP + H2O <=> Deoxyguanosine + Triphosphate (R01856, EC 3.1.5.1). Catalysed by dGTPase: dgt (O3K_20760).
* GTP => GMP. GTP + H2O <=> GMP + Diphosphate (R00426, EC 3.6.1.9). Catalysed by nucleoside triphosphate diphosphatase: mazG.
* GTP => Guanosine 3'-diphosphate 5'-triphosphate. ATP + GTP <=> AMP + Guanosine 3'-diphosphate 5'-triphosphate (R00429, EC 2.7.6.5). Catalysed by GTP pyrophosphokinase: relA (O3K_05590); GTP diphosphokinase / guanosine-3',5'-bis(diphosphate) 3'-diphosphatase: O3K_00590.
* Guanosine 3'-diphosphate 5'-triphosphate <=> Guanosine 3',5'-bis(diphosphate). Guanosine 3'-diphosphate 5'-triphosphate + H2O <=> Guanosine 3',5'-bis(diphosphate) + Orthophosphate (R03409, EC 3.6.1.11, 3.6.1.40). Catalysed by exopolyphosphatase / guanosine-5'-triphosphate,3'-diphosphate pyrophosphatase: O3K_06910, O3K_24975.
* Guanosine 3',5'-bis(diphosphate) <=> GDP. Guanosine 3',5'-bis(diphosphate) + H2O <=> GDP + Diphosphate (R00336, EC 3.1.7.2). Catalysed by GTP diphosphokinase / guanosine-3',5'-bis(diphosphate) 3'-diphosphatase: O3K_00590.
* GTP => 3',5'-Cyclic GMP. GTP <=> 3',5'-Cyclic GMP + Diphosphate (R00434, EC 4.6.1.1). Catalysed by adenylate cyclase, class 1: cyaA.
* GTP => dGTP. GTP + Formate <=> dGTP + CO2 + H2O (R11633, EC 1.1.98.6). Catalysed by ribonucleoside-triphosphate reductase (formate): O3K_22450.
* ITP => IDP. ITP + H2O <=> IDP + Orthophosphate (R00719, EC 3.6.1.73). Catalysed by inosine/xanthosine triphosphatase: O3K_21575.
* IDP <=> ITP. ATP + IDP <=> ADP + ITP (R00722, EC 2.7.4.6). Catalysed by nucleoside-diphosphate kinase: ndk.
* ITP => IMP. ITP + H2O <=> IMP + Diphosphate (R00720, EC 3.6.1.66). Catalysed by XTP/dITP diphosphohydrolase: O3K_04680; nucleoside triphosphate diphosphatase: mazG.
* ADP-ribose => D-Ribose 5-phosphate. ADP-ribose + H2O <=> AMP + D-Ribose 5-phosphate (R01054, EC 3.6.1.13, 3.6.1.-). Catalysed by ADP-ribose diphosphatase: nudF (O3K_03775); ADP compounds hydrolase: nudE (O3K_02085).
* alpha-D-Ribose 1-phosphate <=> D-Ribose 5-phosphate (R01057, EC 5.4.2.2, 5.4.2.7). Catalysed by phosphoglucomutase: O3K_18195; phosphopentomutase: O3K_21630, O3K_02170.
* XTP => Xanthosine 5'-phosphate. XTP + H2O <=> Xanthosine 5'-phosphate + Diphosphate (R02720, EC 3.6.1.66). Catalysed by XTP/dITP diphosphohydrolase: O3K_04680.
* dIDP <=> dITP. ATP + dIDP <=> ADP + dITP (R03530, EC 2.7.4.6). Catalysed by nucleoside-diphosphate kinase: ndk.
* dITP => 2'-Deoxyinosine 5'-phosphate. dITP + H2O <=> 2'-Deoxyinosine 5'-phosphate + Diphosphate (R03531, EC 3.6.1.66). Catalysed by XTP/dITP diphosphohydrolase: O3K_04680.
* 2',3'-Cyclic AMP => 3'-AMP. 2',3'-Cyclic AMP + H2O <=> 3'-AMP (R03537, EC 3.1.4.16). Catalysed by 2',3'-cyclic-nucleotide 2'-phosphodiesterase / 3'-nucleotidase: cpdB (O3K_22565).
* 3'-AMP => Adenosine. 3'-AMP + H2O <=> Adenosine + Orthophosphate (R01562, EC 3.1.3.6). Catalysed by 2',3'-cyclic-nucleotide 2'-phosphodiesterase / 3'-nucleotidase: cpdB; 5'/3'-nucleotidase: surE.
* 2',3'-Cyclic GMP => Guanosine 3'-phosphate. 2',3'-Cyclic GMP + H2O <=> Guanosine 3'-phosphate (R05135, EC 3.1.4.16). Catalysed by 2',3'-cyclic-nucleotide 2'-phosphodiesterase / 3'-nucleotidase: cpdB.
* Guanosine 3'-phosphate => Guanosine. Guanosine 3'-phosphate + H2O <=> Guanosine + Orthophosphate (R02148, EC 3.1.3.6). Catalysed by 2',3'-cyclic-nucleotide 2'-phosphodiesterase / 3'-nucleotidase: cpdB; 5'/3'-nucleotidase: surE.
* Sulfate => Adenylyl sulfate. ATP + Sulfate <=> Diphosphate + Adenylyl sulfate (R00529, EC 2.7.7.4). Catalysed by sulfate adenylyltransferase subunit 1: cysN (O3K_05775); sulfate adenylyltransferase subunit 2: O3K_05770.
* Adenylyl sulfate => 3'-Phosphoadenylyl sulfate. ATP + Adenylyl sulfate <=> ADP + 3'-Phosphoadenylyl sulfate (R00509, EC 2.7.1.25). Catalysed by adenylylsulfate kinase: O3K_05780.

## Modules complete in this genome
* De novo purine biosynthesis, PRPP + glutamine => IMP (M00048)
* Adenine ribonucleotide biosynthesis, IMP => ADP,ATP (M00049)
* Guanine ribonucleotide biosynthesis, IMP => GDP,GTP (M00050)
* Deoxyribonucleotide biosynthesis, ADP/GDP/CDP/UDP => dATP/dGTP/dCTP/dUTP (M00053)
* PRPP biosynthesis, ribose-5P => PRPP (M00005)
* Guanine ribonucleotide degradation, GMP => Urate (M00959)
* Adenine ribonucleotide degradation, AMP => Urate (M00958)
